Fructose and mannose metabolism in Staphylococcus aureus subsp aureus 21236
Subsystem of AGORA2 Staphylococcus aureus subsp aureus 21236, a genome-scale metabolic model of Staphylococcus aureus subsp aureus 21236, version 2.01. It holds 6 reactions and 6 genes.

1. D-Fructose 1-Phosphate D-Glyceraldehyde-3-Phosphate-Lyase (FBA2), EC 4.1.2.13
   D-Fructose 1-phosphate ⇌ Dihydroxyacetone phosphate + D-Glyceraldehyde  (cytosol)
   Genes: SA21236_RS10065
   Rhea 30854; KEGG R02568; MetaNetX MNXR99460

2. Hexokinase (D-Mannose:ATP) (HEX4), EC 2.7.1.1, 2.7.1.7
   ATP + D-Mannose → ADP + H+ + D-Mannose 6-phosphate  (cytosol)
   Rhea 11031; KEGG R01326; MetaNetX MNXR95795

3. Mannose-6-Phosphate Isomerase (MAN6PI), EC 5.3.1.8
   D-Mannose 6-phosphate ⇌ D-Fructose 6-phosphate  (cytosol)
   Genes: SA21236_RS09310 or SA21236_RS06525
   KEGG R01819; MetaNetX MNXR101382

4. mannitol-1-phosphate 5-dehydrogenase (M1PD), EC 1.1.1.17
   D-Mannitol 1-phosphate + NAD+ ⇌ D-Fructose 6-phosphate + H+ + NADH  (cytosol)
   Genes: SA21236_RS06580
   MetaNetX MNXR83262

5. Phosphomannomutase (PMANM), EC 5.4.2.8
   D-Mannose 1-phosphate ⇌ D-Mannose 6-phosphate  (cytosol)
   Genes: SA21236_RS06435
   Rhea 11143; KEGG R01818; MetaNetX MNXR101729

6. Hexokinase (D-Fructose:ATP) (HEX7), EC 2.7.1.1, 2.7.1.4
   ATP + D-Fructose → ADP + D-Fructose 6-phosphate + H+  (cytosol)
   Genes: SA21236_RS13355
   KEGG R00867; MetaNetX MNXR100614